Pathway: Nucleotide metabolism - Eremothecium cymbalariae
KEGG pathway erc01232
Organism: Eremothecium cymbalariae (Eukaryotes > Fungi > Ascomycetes > Saccharomycetes)
The steps and any description are KEGG's general ones. This genome's genes are matched to them by orthology.
Only part of this genome's gene assignments is listed here.
Class: Pathway map

[Deoxyribonucleotide biosynthesis, ADP/GDP/CDP/UDP => dATP/dGTP/dCTP/dUTP (module M00053, complete in this genome)]
1. ADP => dADP. dADP + Thioredoxin disulfide + H2O <=> Thioredoxin + ADP (R02017, EC 1.17.4.1). Catalysed by ribonucleoside-diphosphate reductase subunit M1: Ecym_4318, Ecym_8305; ribonucleoside-diphosphate reductase subunit M2: Ecym_6011.
2. dADP <=> dATP. ATP + dADP <=> ADP + dATP (R01137, EC 2.7.4.6). Catalysed by nucleoside-diphosphate kinase: Ecym_2294.
3. New starting compound: GDP => dGDP. dGDP + Thioredoxin disulfide + H2O <=> GDP + Thioredoxin (R02019, EC 1.17.4.1). Catalysed by ribonucleoside-diphosphate reductase subunit M1: Ecym_4318, Ecym_8305; ribonucleoside-diphosphate reductase subunit M2: Ecym_6011.
4. dGDP <=> dGTP. ATP + dGDP <=> ADP + dGTP (R01857, EC 2.7.4.6). Catalysed by nucleoside-diphosphate kinase: Ecym_2294.
5. New starting compound: CDP => dCDP. dCDP + Thioredoxin disulfide + H2O <=> Thioredoxin + CDP (R02024, EC 1.17.4.1). Catalysed by ribonucleoside-diphosphate reductase subunit M1: Ecym_4318, Ecym_8305; ribonucleoside-diphosphate reductase subunit M2: Ecym_6011.
6. dCDP <=> dCTP. ATP + dCDP <=> ADP + dCTP (R02326, EC 2.7.4.6). Catalysed by nucleoside-diphosphate kinase: Ecym_2294.
7. New starting compound: UDP <=> dUDP. dUDP + Thioredoxin disulfide + H2O <=> Thioredoxin + UDP (R02018, EC 1.17.4.1). Catalysed by ribonucleoside-diphosphate reductase subunit M1: Ecym_4318, Ecym_8305; ribonucleoside-diphosphate reductase subunit M2: Ecym_6011.
8. dUDP <=> dUTP. ATP + dUDP <=> ADP + dUTP (R02331, EC 2.7.4.6). Catalysed by nucleoside-diphosphate kinase: Ecym_2294.

[Pyrimidine deoxyribonucleotide biosynthesis, UDP => dTTP (module M00938, complete in this genome)]
1. UDP <=> dUDP. Reaction R02018 (Ecym_4318, Ecym_8305, Ecym_6011), as in step 7 of module M00053.
2. dUDP <=> dUTP. Reaction R02331 (Ecym_2294), as in step 8 of module M00053.
3. dUTP => dUMP. dUTP + H2O <=> dUMP + Diphosphate (R02100, EC 3.6.1.23). Catalysed by dUTP diphosphatase: Ecym_4403.
4. dUMP => dTMP. dUMP + 5,10-Methylenetetrahydrofolate <=> Dihydrofolate + dTMP (R02101, EC 2.1.1.45). Catalysed by thymidylate synthase: Ecym_4042.
5. dTMP => dTDP. ATP + dTMP <=> ADP + dTDP (R02094, EC 2.7.4.9). Catalysed by dTMP kinase: Ecym_3163.
6. dTDP <=> dTTP. ATP + dTDP <=> ADP + dTTP (R02093, EC 2.7.4.6). Catalysed by nucleoside-diphosphate kinase: Ecym_2294.

[Adenine ribonucleotide biosynthesis, IMP => ADP,ATP (module M00049, complete in this genome)]
1. IMP => N6-(1,2-Dicarboxyethyl)-AMP. GTP + IMP + L-Aspartate <=> GDP + Orthophosphate + N6-(1,2-Dicarboxyethyl)-AMP (R01135, EC 6.3.4.4). Catalysed by adenylosuccinate synthase: Ecym_6469.
2. N6-(1,2-Dicarboxyethyl)-AMP => AMP. N6-(1,2-Dicarboxyethyl)-AMP <=> Fumarate + AMP (R01083, EC 4.3.2.2). Catalysed by adenylosuccinate lyase: Ecym_2452.
3. AMP <=> ADP. ATP + AMP <=> 2 ADP (R00127, EC 2.7.4.3). Catalysed by adenylate kinase: Ecym_4127; adenylate kinase: Ecym_4725. Alternatively: Nucleoside triphosphate + AMP <=> NDP + ADP (R00333, EC 2.7.4.10). Catalysed by nucleoside-triphosphate--adenylate kinase: Ecym_3518.
4. ADP <=> ATP. ATP + NDP <=> ADP + Nucleoside triphosphate (R00331, EC 2.7.4.6). Catalysed by nucleoside-diphosphate kinase: Ecym_2294.

[Guanine ribonucleotide biosynthesis, IMP => GDP,GTP (module M00050, complete in this genome)]
1. IMP => Xanthosine 5'-phosphate. IMP + NAD+ + H2O <=> Xanthosine 5'-phosphate + NADH + H+ (R01130, EC 1.1.1.205). Catalysed by IMP dehydrogenase: Ecym_7031.
2. Xanthosine 5'-phosphate => GMP. ATP + Xanthosine 5'-phosphate + Ammonia <=> AMP + Diphosphate + GMP (R01230, EC 6.3.5.2). Catalysed by GMP synthase (glutamine-hydrolysing): Ecym_6241. Alternatively: ATP + Xanthosine 5'-phosphate + L-Glutamine + H2O <=> AMP + Diphosphate + GMP + L-Glutamate (R01231, EC 6.3.5.2). Catalysed by GMP synthase (glutamine-hydrolysing): Ecym_6241.
3. GMP <=> GDP. ATP + GMP <=> ADP + GDP (R00332, EC 2.7.4.8). Catalysed by guanylate kinase: Ecym_4107.
4. GDP <=> GTP. ATP + GDP <=> ADP + GTP (R00330, EC 2.7.4.6). Catalysed by nucleoside-diphosphate kinase: Ecym_2294.

[Pyrimidine ribonucleotide biosynthesis, UMP => UDP/UTP,CDP/CTP (module M00052, complete in this genome)]
1. UMP <=> UDP. ATP + UMP <=> ADP + UDP (R00158, EC 2.7.4.14). Catalysed by UMP-CMP kinase: Ecym_5638.
2. UDP <=> UTP. ATP + UDP <=> ADP + UTP (R00156, EC 2.7.4.6). Catalysed by nucleoside-diphosphate kinase: Ecym_2294.
3. UTP => CTP. ATP + UTP + Ammonia <=> ADP + Orthophosphate + CTP (R00571, EC 6.3.4.2). Catalysed by CTP synthase: Ecym_7167. Alternatively: ATP + UTP + L-Glutamine + H2O <=> ADP + Orthophosphate + CTP + L-Glutamate (R00573, EC 6.3.4.2). Catalysed by CTP synthase: Ecym_7167.
4. CTP <=> CDP. ATP + CDP <=> ADP + CTP (R00570, EC 2.7.4.6). Catalysed by nucleoside-diphosphate kinase: Ecym_2294.

[Further reactions]
  AMP => IMP. AMP + H2O <=> IMP + Ammonia (R00181, EC 3.5.4.6). Catalysed by AMP deaminase: Ecym_4113.
  IMP => Inosine. IMP + H2O <=> Inosine + Orthophosphate (R01126, EC 3.1.3.99, 3.1.3.-). Catalysed by IMP and pyridine-specific 5'-nucleotidase: Ecym_5451.
  Inosine <=> Hypoxanthine. Inosine + Orthophosphate <=> Hypoxanthine + alpha-D-Ribose 1-phosphate (R01863, EC 2.4.2.1). Catalysed by purine-nucleoside phosphorylase: Ecym_4645.
  Guanosine <=> Guanine. Guanosine + Orthophosphate <=> Guanine + alpha-D-Ribose 1-phosphate (R02147, EC 2.4.2.1). Catalysed by purine-nucleoside phosphorylase: Ecym_4645.
  ADP => AMP. ADP + H2O <=> AMP + Orthophosphate (R00122, EC 3.6.1.5). Catalysed by Golgi apyrase: Ecym_4478.
  Adenine <=> AMP. AMP + Diphosphate <=> Adenine + 5-Phospho-alpha-D-ribose 1-diphosphate (R00190, EC 2.4.2.7). Catalysed by adenine phosphoribosyltransferase: Ecym_4092.
  GDP => GMP. GDP + H2O <=> GMP + Orthophosphate (R00328, EC 3.6.1.5). Catalysed by Golgi apyrase: Ecym_4478.
  dGMP => Deoxyguanosine. dGMP + H2O <=> Deoxyguanosine + Orthophosphate (R01968, EC 3.1.3.89). Catalysed by 5'-deoxynucleotidase: Ecym_2260.
  Deoxyguanosine <=> Guanine. Deoxyguanosine + Orthophosphate <=> Guanine + 2-Deoxy-D-ribose 1-phosphate (R01969, EC 2.4.2.1). Catalysed by purine-nucleoside phosphorylase: Ecym_4645.
  dGMP <=> dGDP. ATP + dGMP <=> ADP + dGDP (R02090, EC 2.7.4.8). Catalysed by guanylate kinase: Ecym_4107.
  CDP => CMP. CDP + H2O <=> CMP + Orthophosphate (R00514, EC 3.6.1.5). Catalysed by Golgi apyrase: Ecym_4478.
  Uracil => UMP. UMP + Diphosphate <=> Uracil + 5-Phospho-alpha-D-ribose 1-diphosphate (R00966, EC 2.4.2.9). Catalysed by uracil phosphoribosyltransferase: Ecym_6384.
  Uridine => UMP. ATP + Uridine <=> ADP + UMP (R00964, EC 2.7.1.48). Catalysed by uridine kinase: Ecym_2112, Ecym_4756.
  Uridine => UMP. GTP + Uridine <=> GDP + UMP (R00968, EC 2.7.1.48). Catalysed by uridine kinase: Ecym_2112, Ecym_4756.
  Uridine => Uracil. Uridine + H2O <=> Uracil + D-Ribose (R01080, EC 3.2.2.3). Catalysed by uridine nucleosidase: Ecym_4543.
  Cytidine => CMP. ATP + Cytidine <=> ADP + CMP (R00513, EC 2.7.1.48). Catalysed by uridine kinase: Ecym_2112, Ecym_4756.
  CMP <=> CDP. ATP + CMP <=> ADP + CDP (R00512, EC 2.7.4.14). Catalysed by UMP-CMP kinase: Ecym_5638.
  Cytidine => CMP. GTP + Cytidine <=> GDP + CMP (R00517, EC 2.7.1.48). Catalysed by uridine kinase: Ecym_2112, Ecym_4756.
  Cytidine => Uridine. Cytidine + H2O <=> Uridine + Ammonia (R01878, EC 3.5.4.5). Catalysed by cytidine deaminase: Ecym_4176.
  dCMP => dUMP. dCMP + H2O <=> dUMP + Ammonia (R01663, EC 3.5.4.12). Catalysed by dCMP deaminase: Ecym_6412.
  dUMP => dUDP. ATP + dUMP <=> ADP + dUDP (R02098, EC 2.7.4.9). Catalysed by dTMP kinase: Ecym_3163.
  dUMP => Deoxyuridine. dUMP + H2O <=> Deoxyuridine + Orthophosphate (R02102, EC 3.1.3.89). Catalysed by 5'-deoxynucleotidase: Ecym_2260.
  dCMP => Deoxycytidine. dCMP + H2O <=> Deoxycytidine + Orthophosphate (R01664, EC 3.1.3.89). Catalysed by 5'-deoxynucleotidase: Ecym_2260.
  dCMP <=> dCDP. ATP + dCMP <=> ADP + dCDP (R01665, EC 2.7.4.14). Catalysed by UMP-CMP kinase: Ecym_5638.
  Deoxycytidine => Deoxyuridine. Deoxycytidine + H2O <=> Deoxyuridine + Ammonia (R02485, EC 3.5.4.5). Catalysed by cytidine deaminase: Ecym_4176.
  dTMP => Thymidine. dTMP + H2O <=> Thymidine + Orthophosphate (R01569, EC 3.1.3.89). Catalysed by 5'-deoxynucleotidase: Ecym_2260.
  dTDP => dTMP. dTDP + H2O <=> dTMP + Orthophosphate (R02092, EC 3.6.1.5). Catalysed by Golgi apyrase: Ecym_4478.
  dTTP => dTDP. dTTP + H2O <=> dTDP + Orthophosphate (R02095, EC 3.6.1.5). Catalysed by Golgi apyrase: Ecym_4478.
  dTTP => dTMP. dTTP + H2O <=> dTMP + Diphosphate (R11323, EC 3.6.1.-). Catalysed by nucleoside triphosphate pyrophosphatase: Ecym_5418.
  Adenosine <=> AMP. ATP + Adenosine <=> ADP + AMP (R00185, EC 2.7.1.20). Catalysed by adenosine kinase: Ecym_7190.
  Adenosine <=> Adenine. Adenosine + Orthophosphate <=> Adenine + alpha-D-Ribose 1-phosphate (R01561, EC 2.4.2.1). Catalysed by purine-nucleoside phosphorylase: Ecym_4645.
  Xanthosine <=> Xanthine. Xanthosine + Orthophosphate <=> Xanthine + alpha-D-Ribose 1-phosphate (R02297, EC 2.4.2.1). Catalysed by purine-nucleoside phosphorylase: Ecym_4645.
  ATP => ADP. ATP + H2O <=> ADP + Orthophosphate (R00086, EC 3.6.1.5). Catalysed by Golgi apyrase: Ecym_4478.
  GTP => GDP. GTP + H2O <=> GDP + Orthophosphate (R00335, EC 3.6.1.5). Catalysed by Golgi apyrase: Ecym_4478.
  UTP => UDP. UTP + H2O <=> UDP + Orthophosphate (R00159, EC 3.6.1.5). Catalysed by Golgi apyrase: Ecym_4478.
  UTP => UMP. UTP + H2O <=> UMP + Diphosphate (R00662, EC 3.6.1.-). Catalysed by nucleoside triphosphate pyrophosphatase: Ecym_5418.
  CTP => CMP. CTP + H2O <=> CMP + Diphosphate (R00515, EC 3.6.1.-). Catalysed by nucleoside triphosphate pyrophosphatase: Ecym_5418.
  CTP => CDP. CTP + H2O <=> CDP + Orthophosphate (R00569, EC 3.6.1.5). Catalysed by Golgi apyrase: Ecym_4478.
  XTP => Xanthosine 5'-phosphate. XTP + H2O <=> Xanthosine 5'-phosphate + Diphosphate (R02720, EC 3.6.1.66). Catalysed by XTP/dITP diphosphohydrolase: Ecym_3147.
  dIDP <=> dITP. ATP + dIDP <=> ADP + dITP (R03530, EC 2.7.4.6). Catalysed by nucleoside-diphosphate kinase: Ecym_2294.
  dITP => 2'-Deoxyinosine 5'-phosphate. dITP + H2O <=> 2'-Deoxyinosine 5'-phosphate + Diphosphate (R03531, EC 3.6.1.66). Catalysed by XTP/dITP diphosphohydrolase: Ecym_3147.
  2'-Deoxyinosine 5'-phosphate => Deoxyinosine. 2'-Deoxyinosine 5'-phosphate + H2O <=> Deoxyinosine + Orthophosphate (R12958, EC 3.1.3.89). Catalysed by 5'-deoxynucleotidase: Ecym_2260.
  Deoxyinosine <=> Hypoxanthine. Deoxyinosine + Orthophosphate <=> Hypoxanthine + 2-Deoxy-D-ribose 1-phosphate (R02748, EC 2.4.2.1). Catalysed by purine-nucleoside phosphorylase: Ecym_4645.
  ITP => IDP. ITP + H2O <=> IDP + Orthophosphate (R00719, EC 3.6.1.5). Catalysed by Golgi apyrase: Ecym_4478.
  IDP <=> ITP. ATP + IDP <=> ADP + ITP (R00722, EC 2.7.4.6). Catalysed by nucleoside-diphosphate kinase: Ecym_2294.
  IDP => IMP. IDP + H2O <=> IMP + Orthophosphate (R00961, EC 3.6.1.5). Catalysed by Golgi apyrase: Ecym_4478.
  dAMP <=> dADP. ATP + dAMP <=> ADP + dADP (R01547, EC 2.7.4.3). Catalysed by adenylate kinase: Ecym_4127; adenylate kinase: Ecym_4725.
  dAMP => Deoxyadenosine. dAMP + H2O <=> Deoxyadenosine + Orthophosphate (R02088, EC 3.1.3.89). Catalysed by 5'-deoxynucleotidase: Ecym_2260.
  Deoxyadenosine <=> Adenine. Deoxyadenosine + Orthophosphate <=> Adenine + 2-Deoxy-D-ribose 1-phosphate (R02557, EC 2.4.2.1). Catalysed by purine-nucleoside phosphorylase: Ecym_4645.

[Modules complete in this genome]
  Adenine ribonucleotide biosynthesis, IMP => ADP,ATP (M00049)
  Guanine ribonucleotide biosynthesis, IMP => GDP,GTP (M00050)
  Pyrimidine ribonucleotide biosynthesis, UMP => UDP/UTP,CDP/CTP (M00052)
  Deoxyribonucleotide biosynthesis, ADP/GDP/CDP/UDP => dATP/dGTP/dCTP/dUTP (M00053)
  Pyrimidine deoxyribonucleotide biosynthesis, UDP => dTTP (M00938)
